# Microbial metabolism in diverse environments - Hymenobacter sediminicola (part 1 of 2)
KEGG pathway hsk01120
Organism: Hymenobacter sediminicola (Prokaryotes > Bacteria > Bacteroidota > Hymenobacter)
Projected from a reference pathway through KEGG orthologs, so not all of it need apply to this organism.
Only part of this genome's gene assignments is listed here.
Class: Pathway map

Pentose phosphate pathway, non-oxidative phase, fructose-6P => ribose-5P (module M00007, complete in this genome)
1. D-Fructose 6-phosphate + D-Glyceraldehyde 3-phosphate <=> D-Erythrose 4-phosphate + D-Xylulose 5-phosphate (R01067, EC 2.2.1.1). Catalysed by transketolase: H4317_07870, H4317_07885.
2. D-Erythrose 4-phosphate + D-Fructose 6-phosphate <=> Sedoheptulose 7-phosphate + D-Glyceraldehyde 3-phosphate. Sedoheptulose 7-phosphate + D-Glyceraldehyde 3-phosphate <=> D-Erythrose 4-phosphate + D-Fructose 6-phosphate (R08575, EC 2.2.1.2). Catalysed by transaldolase: fsa (H4317_11615).
3. Sedoheptulose 7-phosphate + D-Glyceraldehyde 3-phosphate <=> D-Ribose 5-phosphate + D-Xylulose 5-phosphate (R01641, EC 2.2.1.1). Catalysed by transketolase: H4317_07870, H4317_07885.
4. D-Xylulose 5-phosphate <=> D-Ribulose 5-phosphate. D-Ribulose 5-phosphate <=> D-Xylulose 5-phosphate (R01529, EC 5.1.3.1). Catalysed by ribulose-phosphate 3-epimerase: H4317_09490.
5. D-Ribulose 5-phosphate <=> D-Ribose 5-phosphate. D-Ribose 5-phosphate <=> D-Ribulose 5-phosphate (R01056, EC 5.3.1.6). Catalysed by ribose 5-phosphate isomerase B: rpiB (H4317_00375).

Galacturonate degradation, bacteria, galacturonate => pyruvate + glyceraldehyde-3P (module M00631, complete in this genome)
1. D-Galacturonate <=> D-Tagaturonate (R01983, EC 5.3.1.12). Catalysed by glucuronate isomerase: uxaC (H4317_12670).
2. D-Tagaturonate <=> D-Altronate. D-Altronate + NAD+ <=> D-Tagaturonate + NADH + H+ (R02555, EC 1.1.1.58). Catalysed by tagaturonate reductase: H4317_12680.
3. D-Altronate <=> 2-Dehydro-3-deoxy-D-gluconate. D-Altronate <=> 2-Dehydro-3-deoxy-D-gluconate + H2O (R01540, EC 4.2.1.7). Catalysed by altronate hydrolase: H4317_12675.
4. 2-Dehydro-3-deoxy-D-gluconate <=> 2-Dehydro-3-deoxy-6-phospho-D-gluconate. ATP + 2-Dehydro-3-deoxy-D-gluconate <=> ADP + 2-Dehydro-3-deoxy-6-phospho-D-gluconate (R01541, EC 2.7.1.45). Catalysed by 2-dehydro-3-deoxygluconokinase: H4317_12665.
5. 2-Dehydro-3-deoxy-6-phospho-D-gluconate <=> Pyruvate + D-Glyceraldehyde 3-phosphate. 2-Dehydro-3-deoxy-6-phospho-D-gluconate <=> D-Glyceraldehyde 3-phosphate + Pyruvate (R05605, EC 4.1.2.14). Catalysed by 2-dehydro-3-deoxyphosphogluconate aldolase / (4S)-4-hydroxy-2-oxoglutarate aldolase: H4317_12660, H4317_16365.

Reductive pentose phosphate cycle (Calvin cycle) (module M00165, partly present)
1. CO2 + D-Ribulose 1,5-bisphosphate <=> 3-Phospho-D-glycerate. Reaction R00024.
2. 3-Phospho-D-glycerate <=> 3-Phospho-D-glyceroyl phosphate. ATP + 3-Phospho-D-glycerate <=> ADP + 3-Phospho-D-glyceroyl phosphate (R01512, EC 2.7.2.3). Catalysed by phosphoglycerate kinase: H4317_13255.
3. 3-Phospho-D-glyceroyl phosphate <=> D-Glyceraldehyde 3-phosphate. D-Glyceraldehyde 3-phosphate + Orthophosphate + NAD+ <=> 3-Phospho-D-glyceroyl phosphate + NADH + H+ (R01061, EC 1.2.1.12). Catalysed by glyceraldehyde 3-phosphate dehydrogenase (phosphorylating): gap (H4317_08165).
4. D-Glyceraldehyde 3-phosphate <=> Glycerone phosphate (R01015, EC 5.3.1.1). Catalysed by triosephosphate isomerase (TIM): H4317_02740.
5. D-Glyceraldehyde 3-phosphate + Glycerone phosphate <=> D-Fructose 1,6-bisphosphate. D-Fructose 1,6-bisphosphate <=> Glycerone phosphate + D-Glyceraldehyde 3-phosphate (R01068, EC 4.1.2.13). Catalysed by fructose-bisphosphate aldolase, class II: fbaA (H4317_18920); fructose-bisphosphate aldolase, class I: H4317_04610.
6. D-Fructose 1,6-bisphosphate <=> D-Fructose 6-phosphate. D-Fructose 1,6-bisphosphate + H2O <=> D-Fructose 6-phosphate + Orthophosphate (R00762, EC 3.1.3.11). Catalysed by fructose-1,6-bisphosphatase I: fbp (H4317_10455), fbp (H4317_12645).
7. D-Fructose 6-phosphate + D-Glyceraldehyde 3-phosphate <=> D-Erythrose 4-phosphate + D-Xylulose 5-phosphate. Reaction R01067 (H4317_07870, H4317_07885), as in step 1 of module M00007.
8. D-Erythrose 4-phosphate + Glycerone phosphate <=> Sedoheptulose 1,7-bisphosphate. Sedoheptulose 1,7-bisphosphate <=> Glycerone phosphate + D-Erythrose 4-phosphate (R01829, EC 4.1.2.13). Catalysed by fructose-bisphosphate aldolase, class II: fbaA; fructose-bisphosphate aldolase, class I: H4317_04610.
9. From the product of step 7: D-Erythrose 4-phosphate + D-Fructose 6-phosphate <=> Sedoheptulose 7-phosphate + D-Glyceraldehyde 3-phosphate. Reaction R08575 (fsa), as in step 2 of module M00007.
10. From the product of step 8: Sedoheptulose 1,7-bisphosphate <=> Sedoheptulose 7-phosphate. Reaction R01845.
11. Sedoheptulose 7-phosphate + D-Glyceraldehyde 3-phosphate <=> D-Ribose 5-phosphate + D-Xylulose 5-phosphate. Reaction R01641 (H4317_07870, H4317_07885), as in step 3 of module M00007.
12. D-Ribose 5-phosphate <=> D-Ribulose 5-phosphate. Reaction R01056 (rpiB), as in step 5 of module M00007.
13. From the product of step 11: D-Xylulose 5-phosphate <=> D-Ribulose 5-phosphate. Reaction R01529 (H4317_09490), as in step 4 of module M00007.
14. D-Ribulose 5-phosphate <=> D-Ribulose 1,5-bisphosphate. Reaction R01523.

Pentose phosphate pathway (Pentose phosphate cycle) (module M00004, partly present)
1. beta-D-Glucose 6-phosphate <=> D-Glucono-1,5-lactone 6-phosphate. Reaction R02736 or R10907.
2. D-Glucono-1,5-lactone 6-phosphate <=> 6-Phospho-D-gluconate. D-Glucono-1,5-lactone 6-phosphate + H2O <=> 6-Phospho-D-gluconate (R02035, EC 3.1.1.31). Catalysed by 6-phosphogluconolactonase: H4317_08905.
3. 6-Phospho-D-gluconate <=> D-Ribulose 5-phosphate. 6-Phospho-D-gluconate + NADP+ <=> D-Ribulose 5-phosphate + CO2 + NADPH + H+ (R01528, EC 1.1.1.44). Catalysed by 6-phosphogluconate dehydrogenase: gnd (H4317_07580). Alternatively: 6-Phospho-D-gluconate + NAD+ <=> D-Ribulose 5-phosphate + CO2 + NADH + H+ (R10221, EC 1.1.1.343). Catalysed by 6-phosphogluconate dehydrogenase: gnd.
4. D-Ribulose 5-phosphate <=> D-Xylulose 5-phosphate. Reaction R01529 (H4317_09490), as in step 4 of module M00007.
5. From the product of step 3: D-Ribulose 5-phosphate <=> D-Ribose 5-phosphate. Reaction R01056 (rpiB), as in step 5 of module M00007.
6. D-Ribose 5-phosphate + D-Xylulose 5-phosphate <=> Sedoheptulose 7-phosphate + D-Glyceraldehyde 3-phosphate. Reaction R01641 (H4317_07870, H4317_07885), as in step 3 of module M00007.
7. Sedoheptulose 7-phosphate + D-Glyceraldehyde 3-phosphate <=> D-Erythrose 4-phosphate + D-Fructose 6-phosphate. Reaction R08575 (fsa), as in step 2 of module M00007.
8. D-Erythrose 4-phosphate + D-Xylulose 5-phosphate <=> D-Fructose 6-phosphate + D-Glyceraldehyde 3-phosphate. Reaction R01067 (H4317_07870, H4317_07885), as in step 1 of module M00007.
9. D-Fructose 6-phosphate <=> alpha-D-Glucose 6-phosphate. alpha-D-Glucose 6-phosphate <=> D-Fructose 6-phosphate (R13199, EC 5.3.1.9). Catalysed by glucose-6-phosphate isomerase: H4317_05240.
10. alpha-D-Glucose 6-phosphate <=> beta-D-Glucose 6-phosphate (R02739, EC 5.3.1.9). Catalysed by glucose-6-phosphate isomerase: H4317_05240.

Reductive citrate cycle (Arnon-Buchanan cycle) (module M00173, partly present)
1. Acetyl-CoA <=> Pyruvate. Reaction R01196 or R10866.
2. Pyruvate <=> Phosphoenolpyruvate. Reaction R00199 or R00206.
3. Phosphoenolpyruvate <=> Oxaloacetate. Reaction R00345.
- Alternative to steps 2-3: Pyruvate <=> Oxaloacetate. ATP + Pyruvate + HCO3- <=> ADP + Orthophosphate + Oxaloacetate (R00344, EC 6.4.1.1). Catalysed by pyruvate carboxylase: H4317_11860.
4. Oxaloacetate <=> (S)-Malate. (S)-Malate + NAD+ <=> Oxaloacetate + NADH + H+ (R00342, EC 1.1.1.37). Catalysed by malate dehydrogenase: mdh (H4317_14885).
5. (S)-Malate <=> Fumarate. (S)-Malate <=> Fumarate + H2O (R01082, EC 4.2.1.2). Catalysed by fumarate hydratase, class II: fumC (H4317_00625).
6. Fumarate <=> Succinate. Quinone + Succinate <=> Hydroquinone + Fumarate (R02164, EC 1.3.5.1). Catalysed by succinate dehydrogenase flavoprotein subunit: H4317_13560; succinate dehydrogenase iron-sulfur subunit: H4317_13565.
7. Succinate <=> Succinyl-CoA. ATP + Succinate + CoA <=> ADP + Orthophosphate + Succinyl-CoA (R00405, EC 6.2.1.5). Catalysed by succinyl-CoA synthetase alpha subunit: sucD (H4317_15885); succinyl-CoA synthetase beta subunit: sucC (H4317_13325).
8. Succinyl-CoA <=> 2-Oxoglutarate. Reaction R01197.
9. 2-Oxoglutarate <=> Isocitrate. Isocitrate + NADP+ <=> 2-Oxoglutarate + CO2 + NADPH + H+ (R00267, EC 1.1.1.42). Catalysed by isocitrate dehydrogenase: H4317_07060, icd (H4317_16050).
10. Isocitrate <=> cis-Aconitate. Isocitrate <=> cis-Aconitate + H2O (R01900, EC 4.2.1.3). Catalysed by aconitate hydratase A / 2-methylisocitrate dehydratase: H4317_13495.
11. cis-Aconitate <=> Citrate. Citrate <=> cis-Aconitate + H2O (R01325, EC 4.2.1.3). Catalysed by aconitate hydratase A / 2-methylisocitrate dehydratase: H4317_13495.
12. Citrate <=> (3S)-Citryl-CoA. Reaction R01322.
13. (3S)-Citryl-CoA <=> Oxaloacetate + Acetyl-CoA. Reaction R00354.

Phenylacetate degradation, phenylaxetate => acetyl-CoA/succinyl-CoA (module M00878, partly present)
1. Phenylacetic acid <=> Phenylacetyl-CoA. ATP + Phenylacetic acid + CoA <=> AMP + Diphosphate + Phenylacetyl-CoA (R02539, EC 6.2.1.30). Catalysed by phenylacetate-CoA ligase: H4317_19210.
2. Phenylacetyl-CoA <=> 2-(1,2-Epoxy-1,2-dihydrophenyl)acetyl-CoA. Phenylacetyl-CoA + Oxygen + NADPH + H+ <=> 2-(1,2-Epoxy-1,2-dihydrophenyl)acetyl-CoA + H2O + NADP+ (R09838, EC 1.14.13.149). Catalysed by ring-1,2-phenylacetyl-CoA epoxidase subunit PaaA: paaA (H4317_19195); ring-1,2-phenylacetyl-CoA epoxidase subunit PaaB: paaB (H4317_19190); ring-1,2-phenylacetyl-CoA epoxidase subunit PaaC: paaC (H4317_19185); ring-1,2-phenylacetyl-CoA epoxidase subunit PaaD: paaJ (H4317_19180).
3. 2-(1,2-Epoxy-1,2-dihydrophenyl)acetyl-CoA <=> 2-Oxepin-2(3H)-ylideneacetyl-CoA (R09837, EC 5.3.3.18). Catalysed by 2-(1,2-epoxy-1,2-dihydrophenyl)acetyl-CoA isomerase: H4317_19175.
4. 2-Oxepin-2(3H)-ylideneacetyl-CoA <=> 3-Oxo-5,6-dehydrosuberyl-CoA semialdehyde. 2-Oxepin-2(3H)-ylideneacetyl-CoA + H2O <=> 3-Oxo-5,6-dehydrosuberyl-CoA semialdehyde (R09836, EC 3.3.2.12). Catalysed by oxepin-CoA hydrolase / 3-oxo-5,6-dehydrosuberyl-CoA semialdehyde dehydrogenase: paaZ (H4317_19155).
5. 3-Oxo-5,6-dehydrosuberyl-CoA semialdehyde <=> 3-Oxo-5,6-dehydrosuberyl-CoA. 3-Oxo-5,6-dehydrosuberyl-CoA semialdehyde + NADP+ + H2O <=> 3-Oxo-5,6-dehydrosuberyl-CoA + NADPH + H+ (R09820, EC 1.2.1.91). Catalysed by oxepin-CoA hydrolase / 3-oxo-5,6-dehydrosuberyl-CoA semialdehyde dehydrogenase: paaZ.
6. 3-Oxo-5,6-dehydrosuberyl-CoA <=> 5-Carboxy-2-pentenoyl-CoA. 3-Oxo-5,6-dehydrosuberyl-CoA + CoA <=> 5-Carboxy-2-pentenoyl-CoA + Acetyl-CoA (R09839, EC 2.3.1.223). Catalysed by 2-(1,2-epoxy-1,2-dihydrophenyl)acetyl-CoA isomerase: H4317_19175.
7. 5-Carboxy-2-pentenoyl-CoA <=> (3S)-3-Hydroxyadipyl-CoA. Reaction R06942.
8. (3S)-3-Hydroxyadipyl-CoA <=> 3-Oxoadipyl-CoA. (3S)-3-Hydroxyadipyl-CoA + NAD+ <=> 3-Oxoadipyl-CoA + NADH + H+ (R06941, EC 1.1.1.157). Catalysed by 3-hydroxybutyryl-CoA dehydrogenase: H4317_09855, H4317_19170.
9. 3-Oxoadipyl-CoA <=> Succinyl-CoA. Succinyl-CoA + Acetyl-CoA <=> CoA + 3-Oxoadipyl-CoA (R00829, EC 2.3.1.16, 2.3.1.174). Catalysed by acetyl-CoA acyltransferase: H4317_17210; 3-oxoadipyl-CoA thiolase: pcaF (H4317_19160).

Methylcitrate cycle (module M00982, partly present)
1. Oxaloacetate + Propanoyl-CoA <=> 2-Methylcitrate. Reaction R00931.
2. 2-Methylcitrate <=> 2-Methyl-trans-aconitate. Reaction R11263.
3. 2-Methyl-trans-aconitate <=> (Z)-But-2-ene-1,2,3-tricarboxylate. Reaction R11264.
4. (Z)-But-2-ene-1,2,3-tricarboxylate <=> (2S,3R)-3-Hydroxybutane-1,2,3-tricarboxylate. (2S,3R)-3-Hydroxybutane-1,2,3-tricarboxylate <=> (Z)-But-2-ene-1,2,3-tricarboxylate + H2O (R04425, EC 4.2.1.99). Catalysed by aconitate hydratase A / 2-methylisocitrate dehydratase: H4317_13495.
5. (2S,3R)-3-Hydroxybutane-1,2,3-tricarboxylate <=> Succinate. (2S,3R)-3-Hydroxybutane-1,2,3-tricarboxylate <=> Pyruvate + Succinate (R00409, EC 4.1.3.30). Catalysed by isocitrate/methylisocitrate lyase: aceA (H4317_05420).
6. Succinate <=> Fumarate. Reaction R02164 (H4317_13560, H4317_13565), as in step 6 of module M00173.
7. Fumarate <=> (S)-Malate. Reaction R01082 (fumC), as in step 5 of module M00173.
8. (S)-Malate <=> Oxaloacetate. Reaction R00342 (mdh), as in step 4 of module M00173. Alternatively: (S)-Malate + Quinone <=> Oxaloacetate + Hydroquinone (R00361, EC 1.1.5.4). Catalysed by malate dehydrogenase (quinone): H4317_12770.

Coenzyme M biosynthesis (module M00358, partly present)
1. Phosphoenolpyruvate <=> (2R)-O-Phospho-3-sulfolactate. (2R)-O-Phospho-3-sulfolactate <=> Sulfite + Phosphoenolpyruvate (R07476, EC 4.4.1.19). Catalysed by phosphosulfolactate synthase: H4317_03090.
2. (2R)-O-Phospho-3-sulfolactate <=> (2R)-3-Sulfolactate. (2R)-O-Phospho-3-sulfolactate + H2O <=> (2R)-3-Sulfolactate + Orthophosphate (R05789, EC 3.1.3.71). Catalysed by 2-phosphosulfolactate phosphatase: H4317_05375.
3. (2R)-3-Sulfolactate <=> 3-Sulfopyruvate. (2R)-3-Sulfolactate + NAD+ <=> 3-Sulfopyruvate + NADH + H+ (R07136, EC 1.1.1.337, 1.1.1.37). Catalysed by malate dehydrogenase: mdh; L-2-hydroxycarboxylate dehydrogenase (NAD+): H4317_03670.
4. 3-Sulfopyruvate <=> Sulfoacetaldehyde. Reaction R05774.
5. Sulfoacetaldehyde <=> Coenzyme M. Reaction R09153.

Further reactions
- Acetyl-CoA <=> Malonyl-CoA. ATP + Acetyl-CoA + HCO3- <=> ADP + Orthophosphate + Malonyl-CoA (R00742, EC 6.4.1.2). Catalysed by acetyl-CoA carboxylase, biotin carboxylase subunit: accC (H4317_09610), accC (H4317_10805); acetyl-CoA carboxylase carboxyl transferase subunit alpha: H4317_08670; acetyl-CoA carboxylase carboxyl transferase subunit beta: H4317_04615; acetyl-CoA carboxylase biotin carboxyl carrier protein: accB (H4317_10800).
- Propanoyl-CoA <=> (S)-Methylmalonyl-CoA. ATP + Propanoyl-CoA + HCO3- <=> ADP + Orthophosphate + (S)-Methylmalonyl-CoA (R01859, EC 6.4.1.3). Catalysed by propionyl-CoA carboxylase beta subunit: H4317_14660.
- (S)-Methylmalonyl-CoA <=> (R)-Methylmalonyl-CoA. (R)-Methylmalonyl-CoA <=> (S)-Methylmalonyl-CoA (R02765, EC 5.1.99.1). Catalysed by methylmalonyl-CoA/ethylmalonyl-CoA epimerase: mce (H4317_07430).
- (R)-Methylmalonyl-CoA <=> Succinyl-CoA (R00833, EC 5.4.99.2). Catalysed by methylmalonyl-CoA mutase: scpA (H4317_05155), H4317_05160.
- (S)-3-Hydroxybutanoyl-CoA <=> Acetoacetyl-CoA. (S)-3-Hydroxybutanoyl-CoA + NAD+ <=> Acetoacetyl-CoA + NADH + H+ (R01975, EC 1.1.1.35). Catalysed by 3-hydroxyacyl-CoA dehydrogenase: H4317_17215.
- Acetoacetyl-CoA <=> Acetyl-CoA. 2 Acetyl-CoA <=> CoA + Acetoacetyl-CoA (R00238, EC 2.3.1.16, 2.3.1.9). Catalysed by acetyl-CoA C-acetyltransferase: H4317_11290; acetyl-CoA acyltransferase: H4317_17210.
- 2-Hydroxymuconate semialdehyde <=> 2-Hydroxymuconate. 2-Hydroxymuconate semialdehyde + NAD+ + H2O <=> 2-Hydroxymuconate + NADH + H+ (R02762, EC 1.2.1.85). Catalysed by aminomuconate-semialdehyde/2-hydroxymuconate-6-semialdehyde dehydrogenase: H4317_18575.
- 2-Hydroxy-5-methyl-cis,cis-muconic semialdehyde <=> 2-Hydroxy-5-methyl-cis,cis-muconate. 2-Hydroxy-5-methyl-cis,cis-muconic semialdehyde + NAD+ + H2O <=> 2-Hydroxy-5-methyl-cis,cis-muconate + NADH + H+ (R05353, EC 1.2.1.85). Catalysed by aminomuconate-semialdehyde/2-hydroxymuconate-6-semialdehyde dehydrogenase: H4317_18575.
- (2S)-Ethylmalonyl-CoA <=> (2R)-Ethylmalonyl-CoA (R09979, EC 5.1.99.1). Catalysed by methylmalonyl-CoA/ethylmalonyl-CoA epimerase: mce.
- Oxaloacetate + Acetyl-CoA <=> Citrate. Citrate + CoA <=> Acetyl-CoA + H2O + Oxaloacetate (R00351, EC 2.3.3.1). Catalysed by citrate synthase: H4317_09895.
- Isocitrate <=> Oxalosuccinate. Isocitrate + NADP+ <=> Oxalosuccinate + NADPH + H+ (R01899, EC 1.1.1.42). Catalysed by isocitrate dehydrogenase: H4317_07060, icd.
- Oxalosuccinate <=> 2-Oxoglutarate. Oxalosuccinate <=> 2-Oxoglutarate + CO2 (R00268, EC 1.1.1.42). Catalysed by isocitrate dehydrogenase: H4317_07060, icd.
- 2-Oxoglutarate <=> L-Glutamate. L-Glutamate + NADP+ + H2O <=> 2-Oxoglutarate + Ammonia + NADPH + H+ (R00248, EC 1.4.1.3). Catalysed by glutamate dehydrogenase (NAD(P)+): H4317_17195, H4317_18735.
- 5-Oxopentanoate <=> Glutarate. 5-Oxopentanoate + NAD+ + H2O <=> Glutarate + NADH + H+ (R02401, EC 1.2.1.20). Catalysed by succinate-semialdehyde dehydrogenase / glutarate-semialdehyde dehydrogenase: H4317_10690.
- Glutaryl-CoA <=> Crotonoyl-CoA. Glutaryl-CoA + Electron-transferring flavoprotein <=> Crotonoyl-CoA + Reduced electron-transferring flavoprotein + CO2 (R02488, EC 1.3.8.6). Catalysed by glutaryl-CoA dehydrogenase: H4317_04090.
- Glycine <=> L-Serine. 5,10-Methylenetetrahydrofolate + Glycine + H2O <=> Tetrahydrofolate + L-Serine (R00945, EC 2.1.2.1). Catalysed by glycine hydroxymethyltransferase: H4317_00385.
- 2-Phospho-D-glycerate <=> Phosphoenolpyruvate. 2-Phospho-D-glycerate <=> Phosphoenolpyruvate + H2O (R00658, EC 4.2.1.11). Catalysed by enolase 1/2/3: eno (H4317_03625).
- Acetate <=> Acetyl-CoA. ATP + Acetate + CoA <=> AMP + Diphosphate + Acetyl-CoA (R00235, EC 6.2.1.1). Catalysed by acetyl-CoA synthetase: acs (H4317_10300).
- 10-Formyltetrahydrofolate <=> 5,10-Methenyltetrahydrofolate. 5,10-Methenyltetrahydrofolate + H2O <=> 10-Formyltetrahydrofolate + H+ (R01655, EC 3.5.4.9). Catalysed by methylenetetrahydrofolate dehydrogenase (NADP+) / methenyltetrahydrofolate cyclohydrolase: H4317_09920.
- 5,10-Methenyltetrahydrofolate <=> 5,10-Methylenetetrahydrofolate. 5,10-Methylenetetrahydrofolate + NADP+ <=> 5,10-Methenyltetrahydrofolate + NADPH (R01220, EC 1.5.1.5). Catalysed by methylenetetrahydrofolate dehydrogenase (NADP+) / methenyltetrahydrofolate cyclohydrolase: H4317_09920.
- 5,10-Methylenetetrahydrofolate <=> 5-Methyltetrahydrofolate. 5-Methyltetrahydrofolate + NAD+ <=> 5,10-Methylenetetrahydrofolate + NADH + H+ (R07168, EC 1.5.1.54). Catalysed by methylenetetrahydrofolate reductase (NADH): metF (H4317_01005).
- Nicotinate <=> 6-Hydroxynicotinate. Nicotinate + H2O + 2 Ferricytochrome <=> 6-Hydroxynicotinate + 2 Ferrocytochrome + 2 H+ (R09473, EC 1.17.2.1). Catalysed by nicotinate dehydrogenase subunit A: H4317_08435; nicotinate dehydrogenase subunit B: H4317_08430.
- L-Aspartate <=> 4-Phospho-L-aspartate. ATP + L-Aspartate <=> ADP + 4-Phospho-L-aspartate (R00480, EC 2.7.2.4). Catalysed by aspartate kinase: H4317_10460, H4317_12950.
- 4-Phospho-L-aspartate <=> L-Aspartate 4-semialdehyde. L-Aspartate 4-semialdehyde + Orthophosphate + NADP+ <=> 4-Phospho-L-aspartate + NADPH + H+ (R02291, EC 1.2.1.11). Catalysed by aspartate-semialdehyde dehydrogenase: H4317_16890.
- 3-Oxopropanoate <=> Acetyl-CoA. 3-Oxopropanoate + CoA + NAD+ <=> Acetyl-CoA + CO2 + NADH + H+ (R00705, EC 1.2.1.18, 1.2.1.27). Catalysed by malonate-semialdehyde dehydrogenase (acetylating) / methylmalonate-semialdehyde dehydrogenase: H4317_13045.
